A KEGG organism pathway
Organism: Listeria monocytogenes serotype 7 SLCC2482 (Prokaryotes > Bacteria > Bacilli > Listeria) (part 6 of 6)
Projected from a reference pathway through KEGG orthologs, so not all of it need apply to this organism.

Further reactions:
  D-Tagatose 6-phosphate <=> D-Tagatose 1,6-bisphosphate. UTP + D-Tagatose 6-phosphate <=> UDP + D-Tagatose 1,6-bisphosphate (R03238, EC 2.7.1.11). Catalysed by 6-phosphofructokinase 1: pfk.
  D-Tagatose 6-phosphate <=> D-Tagatose 1,6-bisphosphate. ITP + D-Tagatose 6-phosphate <=> IDP + D-Tagatose 1,6-bisphosphate (R03239, EC 2.7.1.11). Catalysed by 6-phosphofructokinase 1: pfk.
  myo-Inositol 4-phosphate <=> myo-Inositol. myo-Inositol 4-phosphate + H2O <=> myo-Inositol + Orthophosphate (R01186, EC 3.1.3.25). Catalysed by myo-inositol-1(or 4)-monophosphatase: LMOSLCC2482_1109.
  Glycerone <=> Glycerone phosphate. Phosphoenolpyruvate + Glycerone <=> Pyruvate + Glycerone phosphate (R01012, EC 2.7.1.121). Catalysed by phosphoenolpyruvate---glycerone phosphotransferase subunit DhaK: LMOSLCC2482_0350, LMOSLCC2482_2713; phosphoenolpyruvate---glycerone phosphotransferase subunit DhaL: LMOSLCC2482_0349, LMOSLCC2482_2714; phosphoenolpyruvate---glycerone phosphotransferase subunit DhaM: LMOSLCC2482_0353, LMOSLCC2482_2715.
  Glycerone <=> Glycerol. Glycerol + NAD+ <=> Glycerone + NADH + H+ (R01034, EC 1.1.1.6). Catalysed by glycerol dehydrogenase: LMOSLCC2482_0346.
  Agmatine <=> N-Carbamoylputrescine. Agmatine + H2O <=> N-Carbamoylputrescine + Ammonia (R01416, EC 3.5.3.12). Catalysed by agmatine deiminase: LMOSLCC2482_0043, LMOSLCC2482_0045.
  Putrescine <=> N-Acetylputrescine. Acetyl-CoA + Putrescine <=> CoA + N-Acetylputrescine (R01154, EC 2.3.1.57). Catalysed by diamine N-acetyltransferase: speG (LMOSLCC2482_0009), LMOSLCC2482_2404.
  3,4-Dihydroxymandelaldehyde <=> 3,4-Dihydroxyphenylethyleneglycol. 3,4-Dihydroxyphenylethyleneglycol + NAD+ <=> 3,4-Dihydroxymandelaldehyde + NADH + H+ (R04880, EC 1.1.1.1). Catalysed by acetaldehyde dehydrogenase / alcohol dehydrogenase: adhE.
  Creatinine <=> Creatine. Creatinine + H2O <=> Creatine (R01884, EC 3.5.2.10). Catalysed by creatinine amidohydrolase: LMOSLCC2482_2659.
  3'-Phosphoadenylyl sulfate <=> Adenylyl sulfate. 3'-Phosphoadenylyl sulfate + H2O <=> Adenylyl sulfate + Orthophosphate (R00508, EC 3.1.3.7). Catalysed by bifunctional oligoribonuclease and PAP phosphatase NrnA: LMOSLCC2482_1632.
  Galactitol <=> Galactitol 1-phosphate. Galactitol + Protein N(pi)-phospho-L-histidine <=> Galactitol 1-phosphate + Protein histidine (R05570, EC 2.7.1.200). Catalysed by galactitol PTS system EIIA component: LMOSLCC2482_0499, LMOSLCC2482_2159, LMOSLCC2482_2686; galactitol PTS system EIIB component: LMOSLCC2482_0503, LMOSLCC2482_2158, LMOSLCC2482_2685; galactitol PTS system EIIC component: LMOSLCC2482_0504, LMOSLCC2482_2157, LMOSLCC2482_2684.
  sn-Glycerol 3-phosphate <=> Glycerone phosphate. sn-Glycerol 3-phosphate + NAD+ <=> Glycerone phosphate + NADH + H+ (R00842, EC 1.1.1.94). Catalysed by glycerol-3-phosphate dehydrogenase (NAD(P)+): gpsA (LMOSLCC2482_1997).
  sn-Glycerol 3-phosphate <=> Glycerone phosphate. sn-Glycerol 3-phosphate + NADP+ <=> Glycerone phosphate + NADPH + H+ (R00844, EC 1.1.1.94). Catalysed by glycerol-3-phosphate dehydrogenase (NAD(P)+): gpsA.
  sn-Glycerol 3-phosphate <=> Glycerol. ATP + Glycerol <=> ADP + sn-Glycerol 3-phosphate (R00847, EC 2.7.1.30). Catalysed by glycerol kinase: glpK-1 (LMOSLCC2482_1081), glpK (LMOSLCC2482_1593).
  sn-Glycerol 3-phosphate <=> Glycerone phosphate. sn-Glycerol 3-phosphate + FAD <=> Glycerone phosphate + FADH2 (R00848, EC 1.1.5.3). Catalysed by glycerol-3-phosphate dehydrogenase: glpD (LMOSLCC2482_1343).
  sn-Glycerol 3-phosphate <=> 1-Acyl-sn-glycerol 3-phosphate. Acyl phosphate + sn-Glycerol 3-phosphate <=> 1-Acyl-sn-glycerol 3-phosphate + Orthophosphate (R12241, EC 2.3.1.275). Catalysed by acyl phosphate:glycerol-3-phosphate acyltransferase: LMOSLCC2482_1333.
  1,2-Diacyl-sn-glycerol <=> Phosphatidate. ATP + 1,2-Diacyl-sn-glycerol <=> ADP + Phosphatidate (R02240, EC 2.7.1.107). Catalysed by diacylglycerol kinase (ATP): LMOSLCC2482_1814.
  Diglucosyldiacylglycerol <=> Glycerophosphoglycoglycerolipid. Phosphatidylglycerol + Diglucosyldiacylglycerol <=> 1,2-Diacyl-sn-glycerol + Glycerophosphoglycoglycerolipid (R05081, EC 2.7.8.20). Catalysed by lipoteichoic acid synthase: LMOSLCC2482_0972.
  1,2-Diacyl-sn-glycerol <=> 1,2-Diacyl-3-alpha-D-glucosyl-sn-glycerol. UDP-glucose + 1,2-Diacyl-sn-glycerol <=> UDP + 1,2-Diacyl-3-alpha-D-glucosyl-sn-glycerol (R10850, EC 2.4.1.337). Catalysed by 1,2-diacylglycerol 3-alpha-glucosyltransferase: LMOSLCC2482_2559.
  alpha-Kojibiosyldiacylglycerol <=> Glycerophosphoglycoglycerolipid. Phosphatidylglycerol + alpha-Kojibiosyldiacylglycerol <=> 1,2-Diacyl-sn-glycerol + Glycerophosphoglycoglycerolipid (R10849, EC 2.7.8.20). Catalysed by lipoteichoic acid synthase: LMOSLCC2482_0972.
  N-Acetyl-D-glucosamine 6-phosphate <=> D-Glucosamine 6-phosphate. N-Acetyl-D-glucosamine 6-phosphate + H2O <=> D-Glucosamine 6-phosphate + Acetate (R02059, EC 3.5.1.25). Catalysed by N-acetylglucosamine-6-phosphate deacetylase: nagA-1 (LMOSLCC2482_1001), nagA-2 (LMOSLCC2482_2170).
  N-Acetyl-D-glucosamine 6-phosphate <=> N-Acetyl-D-mannosamine 6-phosphate (R02087, EC 5.1.3.9). Catalysed by N-acylglucosamine-6-phosphate 2-epimerase: LMOSLCC2482_2820.
  N-Acetyl-D-glucosamine 6-phosphate <=> N-Acetylmuramic acid 6-phosphate. (R)-Lactate + N-Acetyl-D-glucosamine 6-phosphate <=> N-Acetylmuramic acid 6-phosphate + H2O (R08555, EC 4.2.1.126). Catalysed by N-acetylmuramic acid 6-phosphate etherase: murQ (LMOSLCC2482_1721).
  Taurocholate <=> Cholic acid. Taurocholate + H2O <=> Cholic acid + Taurine (R02797, EC 3.5.1.24). Catalysed by choloylglycine hydrolase: bsh (LMOSLCC2482_2125).
  Glycocholate <=> Cholic acid. Glycocholate + H2O <=> Cholic acid + Glycine (R05835, EC 3.5.1.24). Catalysed by choloylglycine hydrolase: bsh.
  Ethanolamine <=> Acetaldehyde. Ethanolamine <=> Acetaldehyde + Ammonia (R00749, EC 4.3.1.7). Catalysed by ethanolamine ammonia-lyase large subunit: eutB (LMOSLCC2482_1215); ethanolamine ammonia-lyase small subunit: eutC (LMOSLCC2482_1216); ethanolamine utilization protein EutA: eutA (LMOSLCC2482_1214).
  CDP-diacylglycerol <=> Phosphatidylglycerophosphate. CDP-diacylglycerol + sn-Glycerol 3-phosphate <=> CMP + Phosphatidylglycerophosphate (R01801, EC 2.7.8.5). Catalysed by CDP-diacylglycerol---glycerol-3-phosphate 3-phosphatidyltransferase: pgsA (LMOSLCC2482_1450).
  Cardiolipin <=> Phosphatidylglycerol. 2 Phosphatidylglycerol <=> Cardiolipin + Glycerol (R07390, EC 2.7.8.-). Catalysed by cardiolipin synthase A/B: cls-1 (LMOSLCC2482_0008), cls-2 (LMOSLCC2482_2507).
  D-Glucose 6-phosphate <=> D-Glucose. ATP + D-Glucose <=> ADP + D-Glucose 6-phosphate (R00299, EC 2.7.1.2). Catalysed by glucokinase: glcK.
  D-Glucose 6-phosphate <=> D-Fructose 6-phosphate (R00771, EC 5.3.1.9). Catalysed by glucose-6-phosphate isomerase: pgi.
  D-Ornithine <=> 5-Amino-2-oxopentanoic acid. D-Ornithine + 2-Oxo acid <=> 5-Amino-2-oxopentanoic acid + D-Amino acid (R02459, EC 2.6.1.21). Catalysed by D-alanine transaminase: dat.
  Glutathione disulfide <=> Glutathione. 2 Glutathione + NADP+ <=> Glutathione disulfide + NADPH + H+ (R00115, EC 1.8.1.7). Catalysed by glutathione reductase (NADPH): gor (LMOSLCC2482_0952), gshR (LMOSLCC2482_1488).
  Glutathione disulfide <=> Glutathione. Hydrogen peroxide + 2 Glutathione <=> Glutathione disulfide + 2 H2O (R00274, EC 1.11.1.9). Catalysed by glutathione peroxidase: bsaA (LMOSLCC2482_1030).
  L-Fuculose 1-phosphate <=> Glycerone phosphate. L-Fuculose 1-phosphate <=> Glycerone phosphate + (S)-Lactaldehyde (R02262, EC 4.1.2.17). Catalysed by L-fuculose-phosphate aldolase: LMOSLCC2482_2155.
  L-Asparagine <=> L-Aspartate. L-Asparagine + H2O <=> L-Aspartate + Ammonia (R00485, EC 3.5.1.1). Catalysed by L-asparaginase: ansA (LMOSLCC2482_2001).
  L-Asparagine <=> L-Aspartate. ATP + L-Aspartate + L-Glutamine + H2O <=> AMP + Diphosphate + L-Asparagine + L-Glutamate (R00578, EC 6.3.5.4). Catalysed by asparagine synthase (glutamine-hydrolysing): asnB (LMOSLCC2482_1726).
  ITP <=> IMP. ITP + H2O <=> IMP + Diphosphate (R00720, EC 3.6.1.66). Catalysed by XTP/dITP diphosphohydrolase: LMOSLCC2482_1280.
  ITP <=> IDP. ATP + IDP <=> ADP + ITP (R00722, EC 2.7.4.6). Catalysed by nucleoside-diphosphate kinase: ndk.
  Ethanol <=> Acetaldehyde. Ethanol + NAD+ <=> Acetaldehyde + NADH + H+ (R00754, EC 1.1.1.1). Catalysed by acetaldehyde dehydrogenase / alcohol dehydrogenase: adhE.
  D-Sorbitol <=> D-Fructose. D-Sorbitol + NAD+ <=> D-Fructose + NADH + H+ (R00875, EC 1.1.1.14). Catalysed by L-iditol 2-dehydrogenase: LMOSLCC2482_0502, LMOSLCC2482_2682, LMOSLCC2482_2683.
  ADP-ribose <=> D-Ribose 5-phosphate. ADP-ribose + H2O <=> AMP + D-Ribose 5-phosphate (R01054, EC 3.6.1.13, 3.6.1.-). Catalysed by ADP-ribose diphosphatase: nudF (LMOSLCC2482_2028).
  Butanal <=> Butanoyl-CoA. Butanal + CoA + NAD+ <=> Butanoyl-CoA + NADH + H+ (R01172, EC 1.2.1.10). Catalysed by acetaldehyde dehydrogenase (acetylating): eutE; acetaldehyde dehydrogenase / alcohol dehydrogenase: adhE.
  Butanoylphosphate <=> Butanoyl-CoA. Butanoyl-CoA + Orthophosphate <=> CoA + Butanoylphosphate (R01174, EC 2.3.1.19). Catalysed by phosphate butyryltransferase: LMOSLCC2482_1421.
  O-Acetyl-L-homoserine <=> L-Homocysteine. O-Acetyl-L-homoserine + Hydrogen sulfide <=> L-Homocysteine + Acetate (R01287, EC 2.5.1.49). Catalysed by O-acetylhomoserine (thiol)-lyase: cysD.
  2-Oxosuccinamate <=> Oxaloacetate. 2-Oxosuccinamate + H2O <=> Oxaloacetate + Ammonia (R00348, EC 3.5.1.3). Catalysed by omega-amidase: LMOSLCC2482_0289.
  Acyl-[acyl-carrier protein] <=> trans-2,3-Dehydroacyl-[acyl-carrier protein]. Acyl-[acyl-carrier protein] + NADP+ <=> trans-2,3-Dehydroacyl-[acyl-carrier protein] + NADPH + H+ (R01404, EC 1.3.1.10, 1.3.1.104). Catalysed by enoyl-[acyl-carrier protein] reductase I: fabI; enoyl-[acyl-carrier protein] reductase III: fabL.
  Cob(I)alamin <=> Cobamide coenzyme. ATP + Cob(I)alamin <=> Triphosphate + Cobamide coenzyme (R01492, EC 2.5.1.154, 2.5.1.17). Catalysed by cob(I)alamin adenosyltransferase: LMOSLCC2482_1249; ethanolamine utilization cobalamin adenosyltransferase: eutT (LMOSLCC2482_1221).
  Deoxycytidine <=> dCMP. dCMP + H2O <=> Deoxycytidine + Orthophosphate (R01664, EC 3.1.3.5). Catalysed by 5'-nucleotidase: LMOSLCC2482_0143.
  Butanoylphosphate <=> Butanoic acid. ATP + Butanoic acid <=> ADP + Butanoylphosphate (R01688, EC 2.7.2.7). Catalysed by butyrate kinase: buk (LMOSLCC2482_1422).
  (R)-S-Lactoylglutathione <=> (R)-Lactate. (R)-S-Lactoylglutathione + H2O <=> Glutathione + (R)-Lactate (R01736, EC 3.1.2.6). Catalysed by hydroxyacylglutathione hydrolase: LMOSLCC2482_2231.
  O-Acetyl-L-homoserine <=> L-Homoserine. Acetyl-CoA + L-Homoserine <=> CoA + O-Acetyl-L-homoserine (R01776, EC 2.3.1.31). Catalysed by homoserine O-acetyltransferase/O-succinyltransferase: metX.
  O-Acetyl-L-homoserine <=> L-Homocysteine. O-Acetyl-L-homoserine + Thiosulfate + Thioredoxin + H+ <=> L-Homocysteine + Sulfite + Thioredoxin disulfide + Acetate (R02026). Catalysed by cystathionine gamma-synthase: metC-2; O-acetylhomoserine (thiol)-lyase: cysD.
  (S)-Lactaldehyde <=> Methylglyoxal. (S)-Lactaldehyde + NADP+ <=> Methylglyoxal + NADPH + H+ (R02260, EC 1.1.1.283). Catalysed by methylglyoxal/glyoxal reductase: LMOSLCC2482_0866.
  Nicotinamide-beta-riboside <=> Nicotinamide. Nicotinamide-beta-riboside + Orthophosphate <=> Nicotinamide + alpha-D-Ribose 1-phosphate (R02294, EC 2.4.2.1). Catalysed by purine-nucleoside phosphorylase: punA; purine-nucleoside phosphorylase: deoD.
  Nicotinamide-beta-riboside <=> Nicotinamide D-ribonucleotide. Nicotinamide D-ribonucleotide + H2O <=> Nicotinamide-beta-riboside + Orthophosphate (R02323, EC 3.1.3.5). Catalysed by 5'-nucleotidase: LMOSLCC2482_0143.
  Nicotinamide D-ribonucleotide <=> NAD+. ATP + Nicotinamide D-ribonucleotide <=> Diphosphate + NAD+ (R00137, EC 2.7.7.18). Catalysed by nicotinate-nucleotide adenylyltransferase: nadD.
  Propane-1,2-diol <=> Propanal. Propane-1,2-diol <=> Propanal + H2O (R02376, EC 4.2.1.28). Catalysed by propanediol dehydratase large subunit: pduC (LMOSLCC2482_1192); propanediol dehydratase medium subunit: pduD (LMOSLCC2482_1193); propanediol dehydratase small subunit: pduE (LMOSLCC2482_1194).
  Propane-1-ol <=> Propanal. Propane-1-ol + NAD+ <=> Propanal + NADH + H+ (R02377, EC 1.1.1.202). Catalysed by 1-propanol dehydrogenase: pduQ (LMOSLCC2482_1205).
  L-Rhamnose <=> L-Rhamnulose (R02437, EC 5.3.1.14). Catalysed by L-rhamnose isomerase: rhaA (LMOSLCC2482_2865).
  L-Rhamnulose <=> L-Rhamnulose 1-phosphate. ATP + L-Rhamnulose <=> ADP + L-Rhamnulose 1-phosphate (R03014, EC 2.7.1.5). Catalysed by rhamnulokinase: rhaB.
  L-Rhamnulose 1-phosphate <=> Glycerone phosphate. L-Rhamnulose 1-phosphate <=> Glycerone phosphate + (S)-Lactaldehyde (R02263, EC 4.1.2.19). Catalysed by rhamnulose-1-phosphate aldolase: rhaD.
  Deoxycytidine <=> Deoxyuridine. Deoxycytidine + H2O <=> Deoxyuridine + Ammonia (R02485, EC 3.5.4.5). Catalysed by cytidine deaminase: cdd.
  Deoxyuridine <=> dUMP. ATP + Deoxyuridine <=> ADP + dUMP (R02099, EC 2.7.1.21). Catalysed by thymidine kinase: tdk.
  Deoxyuridine <=> dUMP. dUMP + H2O <=> Deoxyuridine + Orthophosphate (R02102, EC 3.1.3.5). Catalysed by 5'-nucleotidase: LMOSLCC2482_0143.
  Deoxyuridine <=> Uracil. Deoxyuridine + Orthophosphate <=> Uracil + 2-Deoxy-D-ribose 1-phosphate (R02484, EC 2.4.2.2, 2.4.2.1). Catalysed by pyrimidine-nucleoside phosphorylase: pyn; purine-nucleoside phosphorylase: punA; purine-nucleoside phosphorylase: deoD.
  (R)-S-Lactoylglutathione <=> Methylglyoxal. (R)-S-Lactoylglutathione <=> Glutathione + Methylglyoxal (R02530, EC 4.4.1.5). Catalysed by lactoylglutathione lyase: LMOSLCC2482_0414, LMOSLCC2482_1141, LMOSLCC2482_1930, LMOSLCC2482_2232.
  Mannitol <=> D-Mannitol 1-phosphate. Protein N(pi)-phospho-L-histidine + Mannitol <=> Protein histidine + D-Mannitol 1-phosphate (R02704, EC 2.7.1.197). Catalysed by mannitol PTS system EIIA component: LMOSLCC2482_2816; mannitol PTS system EIICBA or EIICB component: mtlA (LMOSLCC2482_2818).
  beta-D-Fructose 6-phosphate <=> alpha-D-Glucose 6-phosphate. alpha-D-Glucose 6-phosphate <=> beta-D-Fructose 6-phosphate (R02740, EC 5.3.1.9). Catalysed by glucose-6-phosphate isomerase: pgi.
  2-Deoxy-D-ribose 1-phosphate <=> 2-Deoxy-D-ribose 5-phosphate (R02749, EC 5.4.2.7). Catalysed by phosphopentomutase: deoB.
  2-Deoxy-D-ribose 5-phosphate <=> D-Glyceraldehyde 3-phosphate. 2-Deoxy-D-ribose 5-phosphate <=> D-Glyceraldehyde 3-phosphate + Acetaldehyde (R01066, EC 4.1.2.4). Catalysed by deoxyribose-phosphate aldolase: deoC (LMOSLCC2482_2051).
  3-Oxoacyl-[acyl-carrier protein] <=> (3R)-3-Hydroxyacyl-[acyl-carrier protein]. (3R)-3-Hydroxyacyl-[acyl-carrier protein] + NADP+ <=> 3-Oxoacyl-[acyl-carrier protein] + NADPH + H+ (R02767, EC 1.1.1.100). Catalysed by 3-oxoacyl-[acyl-carrier protein] reductase: LMOSLCC2482_1448, fabG, LMOSLCC2482_2833.
  (3R)-3-Hydroxyacyl-[acyl-carrier protein] <=> trans-2,3-Dehydroacyl-[acyl-carrier protein]. (3R)-3-Hydroxyacyl-[acyl-carrier protein] <=> trans-2,3-Dehydroacyl-[acyl-carrier protein] + H2O (R10208, EC 4.2.1.59). Catalysed by 3-hydroxyacyl-[acyl-carrier-protein] dehydratase: fabZ.
  UDP-N-acetylmuramoyl-L-alanine <=> UDP-N-acetylmuramoyl-L-alanyl-D-glutamate. ATP + UDP-N-acetylmuramoyl-L-alanine + D-Glutamate <=> ADP + Orthophosphate + UDP-N-acetylmuramoyl-L-alanyl-D-glutamate (R02783, EC 6.3.2.9). Catalysed by UDP-N-acetylmuramoylalanine--D-glutamate ligase: murD (LMOSLCC2482_2094).
  UDP-N-acetylmuramoyl-L-alanyl-gamma-D-glutamyl-L-lysine <=> UDPMurNAc(oyl-L-Ala-D-gamma-Glu-L-Lys-D-Ala-D-Ala). ATP + UDP-N-acetylmuramoyl-L-alanyl-gamma-D-glutamyl-L-lysine + D-Alanyl-D-alanine <=> ADP + Orthophosphate + UDPMurNAc(oyl-L-Ala-D-gamma-Glu-L-Lys-D-Ala-D-Ala) (R04573, EC 6.3.2.10). Catalysed by UDP-N-acetylmuramoyl-tripeptide--D-alanyl-D-alanine ligase: murF.
  UDPMurNAc(oyl-L-Ala-D-gamma-Glu-L-Lys-D-Ala-D-Ala) <=> MurAc(oyl-L-Ala-D-gamma-Glu-L-Lys-D-Ala-D-Ala)-diphospho-undecaprenol. UDPMurNAc(oyl-L-Ala-D-gamma-Glu-L-Lys-D-Ala-D-Ala) + di-trans,poly-cis-Undecaprenyl phosphate <=> UMP + MurAc(oyl-L-Ala-D-gamma-Glu-L-Lys-D-Ala-D-Ala)-diphospho-undecaprenol (R05629, EC 2.7.8.13). Catalysed by phospho-N-acetylmuramoyl-pentapeptide-transferase: mraY.
  MurAc(oyl-L-Ala-D-gamma-Glu-L-Lys-D-Ala-D-Ala)-diphospho-undecaprenol <=> Undecaprenyl-diphospho-N-acetylmuramoyl-(N-acetylglucosamine)-L-alanyl-gamma-D-glutamyl-L-lysyl-D-alanyl-D-alanine. MurAc(oyl-L-Ala-D-gamma-Glu-L-Lys-D-Ala-D-Ala)-diphospho-undecaprenol + UDP-N-acetyl-alpha-D-glucosamine <=> Undecaprenyl-diphospho-N-acetylmuramoyl-(N-acetylglucosamine)-L-alanyl-gamma-D-glutamyl-L-lysyl-D-alanyl-D-alanine + UDP (R05662, EC 2.4.1.227). Catalysed by UDP-N-acetylglucosamine--N-acetylmuramyl-(pentapeptide) pyrophosphoryl-undecaprenol N-acetylglucosamine transferase: murG.
  XTP <=> Xanthosine 5'-phosphate. XTP + H2O <=> Xanthosine 5'-phosphate + Diphosphate (R02720, EC 3.6.1.66). Catalysed by XTP/dITP diphosphohydrolase: LMOSLCC2482_1280.
  Pantetheine <=> Pantetheine 4'-phosphate. ATP + Pantetheine <=> ADP + Pantetheine 4'-phosphate (R02971, EC 2.7.1.33). Catalysed by type I pantothenate kinase: coaA; type III pantothenate kinase: LMOSLCC2482_0221.
  3-Mercaptolactate <=> Mercaptopyruvate. 3-Mercaptolactate + NAD+ <=> Mercaptopyruvate + NADH + H+ (R03104, EC 1.1.1.27). Catalysed by L-lactate dehydrogenase: ldh-1, ldh-2, LMOSLCC2482_1730.
  UDP-N-acetylmuramoyl-L-alanine <=> UDP-N-acetylmuramate. ATP + UDP-N-acetylmuramate + L-Alanine <=> ADP + Orthophosphate + UDP-N-acetylmuramoyl-L-alanine (R03193, EC 6.3.2.8). Catalysed by UDP-N-acetylmuramate--alanine ligase: murC (LMOSLCC2482_1665).
  O-Acetyl-L-homoserine <=> L-Cystathionine. O-Acetyl-L-homoserine + L-Cysteine <=> L-Cystathionine + Acetate (R03217, EC 2.5.1.48). Catalysed by cystathionine gamma-synthase: metC-2.
  2',3'-Cyclic AMP <=> 3'-AMP. 2',3'-Cyclic AMP + H2O <=> 3'-AMP (R03537, EC 3.1.4.16). Catalysed by 2',3'-cyclic-nucleotide 2'-phosphodiesterase: LMOSLCC2482_1455.
  2',3'-Cyclic UMP <=> 3'-UMP. 2',3'-Cyclic UMP + H2O <=> 3'-UMP (R03538, EC 3.1.4.16). Catalysed by 2',3'-cyclic-nucleotide 2'-phosphodiesterase: LMOSLCC2482_1455.
  Carbamate <=> Carbamoyl phosphate. ATP + Carbamate <=> ADP + Carbamoyl phosphate (R01395, EC 2.7.2.2, 6.3.5.5). Catalysed by carbamate kinase: arcC; carbamoyl-phosphate synthase large subunit: carB; carbamoyl-phosphate synthase small subunit: carA.
  D-Allose 6-phosphate <=> D-Allulose 6-phosphate (R09030, EC 5.3.1.6). Catalysed by ribose 5-phosphate isomerase B: rpiB-1, rpiB-2, rpiB-3, rpiB-4.
  L-Selenocysteine <=> L-Alanine + Hydrogen selenide. L-Selenocysteine + Reduced acceptor <=> Hydrogen selenide + L-Alanine + Acceptor (R03599, EC 4.4.1.16). Catalysed by cysteine desulfurase / selenocysteine lyase: sufS (LMOSLCC2482_2414).
  Phylloquinone <=> Phylloquinol. Phylloquinone + NADH + H+ <=> Phylloquinol + NAD+ (R03816, EC 1.6.5.2). Catalysed by NAD(P)H dehydrogenase (quinone): LMOSLCC2482_1851; NAD(P)H dehydrogenase (quinone): LMOSLCC2482_0441.
  Glutaminyl-tRNA <=> L-Glutamyl-tRNA(Gln). Glutaminyl-tRNA + L-Glutamate + Orthophosphate + ADP <=> L-Glutamyl-tRNA(Gln) + L-Glutamine + ATP + H2O (R03905, EC 6.3.5.7). Catalysed by aspartyl-tRNA(Asn)/glutamyl-tRNA(Gln) amidotransferase subunit A: gatA (LMOSLCC2482_1816); aspartyl-tRNA(Asn)/glutamyl-tRNA(Gln) amidotransferase subunit B: gatB (LMOSLCC2482_1815); aspartyl-tRNA(Asn)/glutamyl-tRNA(Gln) amidotransferase subunit C: gatC (LMOSLCC2482_1817).
  L-Glutamyl-tRNA(Gln) <=> L-Glutamate. ATP + L-Glutamate + tRNA(Gln) <=> AMP + Diphosphate + L-Glutamyl-tRNA(Gln) (R03651, EC 6.1.1.24). Catalysed by nondiscriminating glutamyl-tRNA synthetase: gltX.
  2',3'-Cyclic CMP <=> 3'-CMP. 2',3'-Cyclic CMP + H2O <=> 3'-CMP (R03929, EC 3.1.4.16). Catalysed by 2',3'-cyclic-nucleotide 2'-phosphodiesterase: LMOSLCC2482_1455.
  O-1-Alk-1-enyl-2-acyl-sn-glycero-3-phosphoethanolamine <=> 1-Alkenyl-2-acylglycerol. O-1-Alk-1-enyl-2-acyl-sn-glycero-3-phosphoethanolamine + H2O <=> 1-Alkenyl-2-acylglycerol + Ethanolamine phosphate (R07381, EC 3.1.4.3). Catalysed by phospholipase C: plcB.
  L-Selenocysteine <=> L-Selenocystathionine. O-Phosphorylhomoserine + L-Selenocysteine <=> L-Selenocystathionine + Orthophosphate (R04944, EC 2.5.1.48). Catalysed by cystathionine gamma-synthase: metC-2.
  L-Selenocystathionine <=> Selenohomocysteine. L-Selenocystathionine + H2O <=> Selenohomocysteine + Ammonia + Pyruvate (R04941, EC 4.4.1.13). Catalysed by cysteine-S-conjugate beta-lyase: metC-1; cysteine-S-conjugate beta-lyase: LMOSLCC2482_2373.
  Selenohomocysteine <=> L-Selenomethionine. Selenohomocysteine + 5-Methyltetrahydropteroyltri-L-glutamate <=> L-Selenomethionine + Tetrahydropteroyltri-L-glutamate (R09365, EC 2.1.1.13, 2.1.1.14). Catalysed by 5-methyltetrahydropteroyltriglutamate--homocysteine methyltransferase: metE; methionine synthase / methylenetetrahydrofolate reductase (NADH): LMOSLCC2482_1742.
  L-Selenomethionine <=> Selenomethionyl-tRNA(Met). ATP + L-Selenomethionine + tRNA(Met) <=> AMP + Diphosphate + Selenomethionyl-tRNA(Met) (R04773, EC 6.1.1.10). Catalysed by methionyl-tRNA synthetase: metS (LMOSLCC2482_0177).
  L-Selenocysteine <=> L-Selenocystathionine. O-Succinyl-L-homoserine + L-Selenocysteine <=> L-Selenocystathionine + Succinate (R04946, EC 2.5.1.48). Catalysed by cystathionine gamma-synthase: metC-2.
  2',3'-Cyclic GMP <=> Guanosine 3'-phosphate. 2',3'-Cyclic GMP + H2O <=> Guanosine 3'-phosphate (R05135, EC 3.1.4.16). Catalysed by 2',3'-cyclic-nucleotide 2'-phosphodiesterase: LMOSLCC2482_1455.
  trans-3-Chloroallyl aldehyde <=> trans-3-Chloro-2-propene-1-ol. trans-3-Chloro-2-propene-1-ol + NAD+ <=> trans-3-Chloroallyl aldehyde + NADH + H+ (R05233, EC 1.1.1.1). Catalysed by acetaldehyde dehydrogenase / alcohol dehydrogenase: adhE.
  cis-3-Chloroallyl aldehyde <=> cis-3-Chloro-2-propene-1-ol. cis-3-Chloro-2-propene-1-ol + NAD+ <=> cis-3-Chloroallyl aldehyde + NADH + H+ (R05234, EC 1.1.1.1). Catalysed by acetaldehyde dehydrogenase / alcohol dehydrogenase: adhE.
  4-Chlorocatechol <=> 5-Chloro-2-hydroxymuconic semialdehyde. 4-Chlorocatechol + Oxygen <=> 5-Chloro-2-hydroxymuconic semialdehyde (R05406, EC 1.13.11.2). Catalysed by catechol 2,3-dioxygenase: LMOSLCC2482_0698.
  Cobalt-precorrin 3 <=> Cobalt-precorrin 4. Cobalt-precorrin 3 + S-Adenosyl-L-methionine <=> Cobalt-precorrin 4 + S-Adenosyl-L-homocysteine (R05809, EC 2.1.1.131). Catalysed by precorrin-3B C17-methyltransferase / cobalt-factor III methyltransferase: cbiH.
  D-Sorbitol <=> Sorbitol 6-phosphate. Protein N(pi)-phospho-L-histidine + D-Sorbitol <=> Protein histidine + Sorbitol 6-phosphate (R05820, EC 2.7.1.198). Catalysed by glucitol/sorbitol PTS system EIIA component: LMOSLCC2482_0544; glucitol/sorbitol PTS system EIIB component: LMOSLCC2482_0545; glucitol/sorbitol PTS system EIIC component: LMOSLCC2482_0546.
  (R)-Lipoate <=> Lipoyl-AMP. ATP + (R)-Lipoate <=> Diphosphate + Lipoyl-AMP (R07770, EC 6.3.1.20). Catalysed by lipoate---protein ligase: LMOSLCC2482_0808, LMOSLCC2482_0976.
  Linamarin <=> Acetone cyanohydrin. Linamarin + H2O <=> Acetone cyanohydrin + beta-D-Glucose (R10040, EC 3.2.1.21). Catalysed by beta-glucosidase: bglX-1, bglX-2; beta-glucosidase: LMOSLCC2482_0370.
  (S)-2-Aminobutanoate <=> 2-Oxobutanoate. (S)-2-Aminobutanoate + 2-Oxoglutarate <=> 2-Oxobutanoate + L-Glutamate (R10991, EC 2.6.1.42). Catalysed by branched-chain amino acid aminotransferase: ilvE.
  (S)-2-Aminobutanoate <=> gamma-L-Glutamyl-L-2-aminobutyrate. ATP + L-Glutamate + (S)-2-Aminobutanoate <=> ADP + Orthophosphate + gamma-L-Glutamyl-L-2-aminobutyrate (R10993, EC 6.3.2.2). Catalysed by glutamate---cysteine ligase: gshAB.
  (R)-Lipoate <=> Enzyme N6-(lipoyl)lysine. ATP + (R)-Lipoate + [Lipoyl-carrier protein]-L-lysine <=> Protein N6-(lipoyl)lysine + AMP + Diphosphate (R11143, EC 6.3.1.20). Catalysed by lipoate---protein ligase: LMOSLCC2482_0808, LMOSLCC2482_0976.
  Isomaltose <=> D-Glucose. Isomaltose + H2O <=> alpha-D-Glucose + D-Glucose (R01718, EC 3.2.1.10). Catalysed by oligo-1,6-glucosidase: malL-1, malL-2.
  Acyl-[acyl-carrier protein] <=> Acyl phosphate. Acyl-[acyl-carrier protein] + Orthophosphate <=> Acyl phosphate + Acyl-carrier protein (R12240, EC 2.3.1.274). Catalysed by phosphate acyltransferase: plsX (LMOSLCC2482_1871).
  (R)-Lipoate <=> Lipoylprotein. ATP + (R)-Lipoate + Glycine cleavage system H <=> Lipoylprotein + AMP + Diphosphate (R12433, EC 6.3.1.20). Catalysed by lipoate---protein ligase: LMOSLCC2482_0808, LMOSLCC2482_0976.
  Dihydrolipoate <=> Dihydrolipoyl-AMP. ATP + Dihydrolipoate <=> Dihydrolipoyl-AMP + Diphosphate (R12434). Catalysed by lipoate---protein ligase: LMOSLCC2482_0808, LMOSLCC2482_0976.
  Daidzin <=> Daidzein. Daidzin + H2O <=> Daidzein + beta-D-Glucose (R13051, EC 3.2.1.21). Catalysed by beta-glucosidase: bglX-1, bglX-2; beta-glucosidase: LMOSLCC2482_0370.
  Acyl-[acyl-carrier protein] + Malonyl-[acyl-carrier protein] <=> 3-Oxoacyl-[acyl-carrier protein] + CO2 + Acyl-carrier protein (R02768, EC 2.3.1.179). Catalysed by 3-oxoacyl-[acyl-carrier-protein] synthase II: fabF.

Other genes on the map:
  atpB (LMOSLCC2482_2539): ATP synthase F0, A subunit [K02108]
  atpF (LMOSLCC2482_2537): ATP synthase F0, B subunit [K02109]
  LMOSLCC2482_0096: ATP synthase F0, C subunit family protein [K02110]
  atpE (LMOSLCC2482_2538): ATP synthase F0, C subunit [K02110]
  LMOSLCC2482_0098: ATP synthase F1, alpha subunit [K02111; EC 7.1.2.2, 7.2.2.1]
  atpA (LMOSLCC2482_2535): ATP synthase F1, alpha subunit [K02111; EC 7.1.2.2, 7.2.2.1]
  LMOSLCC2482_0100: ATP synthase F1, beta subunit [K02112; EC 7.1.2.2, 7.2.2.1]
  atpD (LMOSLCC2482_2533): ATP synthase F1, beta subunit [K02112; EC 7.1.2.2, 7.2.2.1]
  LMOSLCC2482_0097: ATP synthase F1, delta subunit, putative [K02113]
  atpH (LMOSLCC2482_2536): ATP synthase F1, delta subunit [K02113]
  LMOSLCC2482_0101: ATP synthase F1, epsilon subunit, putative [K02114]
  atpC (LMOSLCC2482_2532): ATP synthase F1, epsilon subunit [K02114]
  LMOSLCC2482_0099: ATP synthase F1, gamma subunit, putative [K02115]
  atpG (LMOSLCC2482_2534): ATP synthase F1, gamma subunit [K02115]
  nagB (LMOSLCC2482_1002): glucosamine-6-phosphate isomerase [K02564; EC 3.5.99.6]
  LMOSLCC2482_2361: glucosamine-6-phosphate isomerase, putative [K02564; EC 3.5.99.6]
  LMOSLCC2482_2393: pyridine nucleotide-disulphide oxidoreductase family protein [K03885; EC 1.6.5.9]
  LMOSLCC2482_2651: oxidoreductase, pyridine nucleotide-disulfide family [K03885; EC 1.6.5.9]
  pbpA-2 (LMOSLCC2482_1953): penicillin-binding protein [K05366; EC 2.4.99.28, 3.4.16.4]
  dacA (LMOSLCC2482_2776): D-alanyl-D-alanine carboxypeptidase [K07258; EC 3.4.16.4]
  LMOSLCC2482_1917: D-alanyl-D-alanine carboxypeptidase [K07260; EC 3.4.17.14]
  pbpB (LMOSLCC2482_2097): penicillin-binding protein 2B [K08724]
  LMOSLCC2482_0294: aminotransferase, class I [K08969; EC 2.6.1.117]
  LMOSLCC2482_2295: penicillin-binding protein [K12555; EC 2.4.99.28, 3.4.16.4]
  pbpA-1 (LMOSLCC2482_1493): penicillin-binding protein 2A [K21465]

The pathway described above: Metabolic pathways - Listeria monocytogenes serotype 7 SLCC2482
KEGG pathway lmz01100

Modules complete in this genome:
  Valine/isoleucine biosynthesis, pyruvate => valine / 2-oxobutanoate => isoleucine (M00019)
  Cysteine biosynthesis, serine => cysteine (M00021)
  Shikimate pathway, phosphoenolpyruvate + erythrose-4P => chorismate (M00022)
  Tryptophan biosynthesis, chorismate => tryptophan (M00023)
  C10-C20 isoprenoid biosynthesis, bacteria (M00364)
  Histidine biosynthesis, PRPP => histidine (M00026)
  Ornithine biosynthesis, glutamate => ornithine (M00028)
  De novo purine biosynthesis, PRPP + glutamine => IMP (M00048)
  Adenine ribonucleotide biosynthesis, IMP => ADP,ATP (M00049)
  Guanine ribonucleotide biosynthesis, IMP => GDP,GTP (M00050)
  Pyrimidine ribonucleotide biosynthesis, UMP => UDP/UTP,CDP/CTP (M00052)
  Deoxyribonucleotide biosynthesis, ADP/GDP/CDP/UDP => dATP/dGTP/dCTP/dUTP (M00053)
  C1-unit interconversion, prokaryotes (M00140)
  Citrate cycle, first carbon oxidation, oxaloacetate => 2-oxoglutarate (M00010)
  Glycolysis, core module involving three-carbon compounds (M00002)
  Pentose phosphate pathway (Pentose phosphate cycle) (M00004)
  PRPP biosynthesis, ribose-5P => PRPP (M00005)
  Pentose phosphate pathway, oxidative phase, glucose-6P => ribulose-5P (M00006)
  Glycolysis (Embden-Meyerhof pathway), glucose => pyruvate (M00001)
  NAD biosynthesis, aspartate => quinolinate => NAD (M00115)
  Menaquinone biosynthesis, chorismate (+ polyprenyl-PP) => menaquinol (M00116)
  Pantothenate biosynthesis, valine/L-aspartate => pantothenate (M00119)
  Lysine biosynthesis, acetyl-DAP pathway, aspartate => lysine (M00525)
  Pentose phosphate pathway, non-oxidative phase, fructose-6P => ribose-5P (M00007)
  Proline biosynthesis, glutamate => proline (M00015)
  Methionine biosynthesis, aspartate => homoserine => methionine (M00017)
  Threonine biosynthesis, aspartate => homoserine => threonine (M00018)
  Coenzyme A biosynthesis, pantothenate => CoA (M00120)
  C5 isoprenoid biosynthesis, non-mevalonate pathway (M00096)
  UDP-Glc biosynthesis, Glc => UDP-Glc (M00549)
  Glycine cleavage system (M00621)
  Cytochrome aa3-600 menaquinol oxidase (M00416)
  Isoleucine biosynthesis, threonine => 2-oxobutanoate => isoleucine (M00570)
  F-type ATPase, prokaryotes and chloroplasts (M00157)
  Phosphate acetyltransferase-acetate kinase pathway, acetyl-CoA => acetate (M00579)
  Leucine biosynthesis, 2-oxoisovalerate => 2-oxoisocaproate (M00432)
  Fatty acid biosynthesis, initiation (M00082)
  Fatty acid biosynthesis, elongation (M00083)
  Pyruvate oxidation, pyruvate => acetyl-CoA (M00307)
  Arginine biosynthesis, ornithine => arginine (M00844)
  dTDP-L-Rha biosynthesis, Glc-1P => dTDP-L-Rha (M00793)
  Molybdenum cofactor biosynthesis, GTP => molybdenum cofactor (M00880)
  Pyrimidine deoxyribonucleotide biosynthesis, UDP => dTTP (M00938)
  Heme biosynthesis, bacteria, glutamyl-tRNA => coproporphyrin III => heme (M00926)
  UDP-GlcNAc biosynthesis, prokaryotes, Fru-6P => UDP-GlcNAc (M00909)
  Pyridoxal phosphate biosynthesis, R5P + glyceraldehyde-3P + glutamine => pyridoxal-P (M00916)
  Thiamine salvage pathway, HMP/HET => TMP (M00899)
  UDP-MurNAc biosynthesis, Fru-6P => UDP-MurNAc (M00995)

Related pathways:
  Glycolysis / Gluconeogenesis; Citrate cycle (TCA cycle); Pentose phosphate pathway; Pentose and glucuronate interconversions; Fructose and mannose metabolism; Galactose metabolism; Fatty acid biosynthesis; Fatty acid degradation; Secondary bile acid biosynthesis; Ubiquinone and other terpenoid-quinone biosynthesis; Oxidative phosphorylation; Arginine biosynthesis; Purine metabolism; Pyrimidine metabolism; Alanine, aspartate and glutamate metabolism; Glycine, serine and threonine metabolism; Monobactam biosynthesis; Cysteine and methionine metabolism; Valine, leucine and isoleucine degradation; Valine, leucine and isoleucine biosynthesis; Lysine biosynthesis; Lysine degradation; Arginine and proline metabolism; Carbapenem biosynthesis; Histidine metabolism; Tyrosine metabolism; Phenylalanine metabolism; Benzoate degradation; Tryptophan metabolism; Phenylalanine, tyrosine and tryptophan biosynthesis; Novobiocin biosynthesis; beta-Alanine metabolism; Taurine and hypotaurine metabolism; Selenocompound metabolism; Cyanoamino acid metabolism; D-Amino acid metabolism; Glutathione metabolism; Starch and sucrose metabolism; Other glycan degradation; Amino sugar and nucleotide sugar metabolism; Streptomycin biosynthesis; Polyketide sugar unit biosynthesis; Acarbose and validamycin biosynthesis; O-Antigen nucleotide sugar biosynthesis; O-Antigen repeat unit biosynthesis; Exopolysaccharide biosynthesis; Peptidoglycan biosynthesis; Teichoic acid biosynthesis; Glycerolipid metabolism; Inositol phosphate metabolism; Glycerophospholipid metabolism; Pyruvate metabolism; Xylene degradation; Chloroalkane and chloroalkene degradation; Naphthalene degradation; Aminobenzoate degradation; Glyoxylate and dicarboxylate metabolism; Propanoate metabolism; Styrene degradation; Butanoate metabolism; C5-Branched dibasic acid metabolism; One carbon pool by folate; Methane metabolism; Carbon fixation by Calvin cycle; Other carbon fixation pathways; Thiamine metabolism; Riboflavin metabolism; Vitamin B6 metabolism; Nicotinate and nicotinamide metabolism; Pantothenate and CoA biosynthesis; Biotin metabolism; Lipoic acid metabolism; Folate biosynthesis; Porphyrin metabolism; Terpenoid backbone biosynthesis; Carotenoid biosynthesis; Nitrogen metabolism; Sulfur metabolism; Degradation of flavonoids; Biosynthesis of various plant secondary metabolites
